TCA Cycle in Bradyrhizobium diazoefficiens USDA 110
Subsystem of Bradyrhizobium japonicum USDA 110 SEED model (ModelSEED/ProjectNotebooks), a genome-scale metabolic model of Bradyrhizobium diazoefficiens USDA 110. It holds 15 reactions and 20 genes.

1. (S)-malate:NAD+ oxidoreductase, EC 1.1.1.37
   NAD + L-Malate <=> NADH + Oxaloacetate + H+  (cytosol)
   Genes: peg.456

2. Citrate oxaloacetate-lyase ((pro-3S)-CH2COO- -> acetyl-CoA), EC 2.3.3.1
   H2O + Acetyl-CoA + Oxaloacetate => CoA + H+ + Citrate  (cytosol)
   Genes: peg.183 or peg.4839 or peg.6374

3. citrate hydro-lyase, EC 4.2.1.3
   Citrate <=> Isocitrate  (cytosol)
   Genes: peg.466

4. Isocitrate:NADP+ oxidoreductase (decarboxylating), EC 1.1.1.42
   NADP + Isocitrate <=> NADPH + H+ + Oxalosuccinate  (cytosol)
   Genes: peg.5747

5. Oxalosuccinate:NADP+ oxidoreductase (decarboxylating), EC 1.1.1.42
   H+ + Oxalosuccinate => CO2 + 2-Oxoglutarate  (cytosol)
   Genes: peg.5747

6. 2-oxoglutarate synthase (rev), EC 1.2.7.3
   CO2 + H+ + Succinyl-CoA + Reducedferredoxin <=> CoA + 2-Oxoglutarate + Oxidizedferredoxin  (cytosol)
   Genes: peg.6743 and peg.6744

7. 2-Oxoglutarate:Thiamin diphosphate 2-oxidoreductase(decarboxylating, EC 1.2.4.2
   2-Oxoglutarate + TPP + H+ => CO2 + 3-Carboxy-1-hydroxypropyl-ThPP  (cytosol)
   Genes: peg.452

8. 3-Carboxy-1-hydroxypropyl-ThPP:lipoamde, EC 1.2.4.2
   Lipoamide + 3-Carboxy-1-hydroxypropyl-ThPP <=> TPP + S-Succinyldihydrolipoamide  (cytosol)
   Genes: peg.452

9. succinyl-CoA:enzyme N6-(dihydrolipoyl)lysine S-succinyltransferase, EC 2.3.1.61
   Succinyl-CoA + Dihydrolipoamide <=> CoA + S-Succinyldihydrolipoamide  (cytosol)
   Genes: peg.451

10. isocitrate hydro-lyase, EC 4.2.1.3
   Isocitrate <=> H2O + cis-Aconitate  (cytosol)
   Genes: peg.466

11. citrate hydro-lyase, EC 4.2.1.3
   Citrate <=> H2O + cis-Aconitate  (cytosol)
   Genes: peg.466

12. (S)-Malate:(acceptor) oxidoreductase, EC 1.1.99.16
   FAD + L-Malate <=> Oxaloacetate + FADH2  (cytosol)
   Genes: peg.284

13. (S)-Malate hydro-lyase, EC 4.2.1.2
   L-Malate <=> H2O + Fumarate  (cytosol)
   Genes: peg.286 or peg.5796 or peg.6519

14. Succinate:CoA ligase (ADP-forming), EC 6.2.1.5
   ATP + CoA + Succinate <=> ADP + Phosphate + Succinyl-CoA  (cytosol)
   Genes: peg.453 and peg.455

15. Dihydrolipoamide:NAD+ oxidoreductase, EC 1.8.1.4
   NAD + Dihydrolipoamide <=> NADH + H+ + Lipoamide  (cytosol)
   Genes: peg.3722 or peg.449 or peg.4778 or peg.6334